One subsystem of The Consensus Genome-Scale Metabolic Model of Yeast (hongzhonglu/AlphaGEM), a genome-scale metabolic model of Saccharomyces cerevisiae S288C: 13 reactions and 14 genes.

- D-glucitol + NAD -> D-fructose + H+ + NADH in the cytoplasm. D-sorbitol dehydrogenase (D-fructose producing) (EC 1.1.1.14), encoded by SOR2 or SOR1.
- NAD + Mannitol <-> D-fructose + H+ + NADH in the cytoplasm. D-Mannitol:NAD+ 2-oxidoreductase (EC 1.1.1.-), encoded by DSF1 or MAN2. added after new annotation (PR #142)
- L-glucitol + NAD -> H+ + L-sorbose + NADH in the cytoplasm. L-sorbitol dehydrogenase (L-sorbose-producing) (EC 1.1.1.14), encoded by SOR1.
- D-mannose 1-phosphate + GTP + H+ -> diphosphate + GDP-alpha-D-mannose in the cytoplasm. mannose-1-phosphate guanylyltransferase (EC 2.7.7.13), encoded by PSA1.
- D-mannose 1-phosphate <-> D-mannose 6-phosphate in the cytoplasm. phosphomannomutase (EC 5.4.2.8), encoded by SEC53.
- D-mannose 6-phosphate <-> D-fructose 6-phosphate in the cytoplasm. mannose-6-phosphate isomerase (EC 5.3.1.8), encoded by PMI40. alternative MetaNetX ID MNXR124423 (PR #220)
- ATP + D-fructose 6-phosphate -> ADP + beta-D-fructose 2,6-bisphosphate + H+ in the cytoplasm. 6-phosphofructo-2-kinase (EC 2.7.1.105), encoded by PFK26 or PFK27.
- beta-D-fructose 2,6-bisphosphate + H2O -> D-fructose 6-phosphate + phosphate in the cytoplasm. fructose-2,6-bisphosphate 2-phosphatase (EC 3.1.3.46), encoded by YLR345W or FBP26.
- ATP + D-fructose 1-phosphate -> ADP + D-fructose 1,6-bisphosphate + H+ in the cytoplasm. fructose-1-phosphate kinase, no gene assigned.
- H2O + 2-O-(6-phospho-alpha-D-mannosyl)-D-glycerate -> D-mannose 6-phosphate + D-Glycerate in the vacuole. 2-O-(6-phospho-alpha-D-mannosyl)-D-glycerate 6-phosphomannohydrolase (EC 3.2.1.24), encoded by AMS1. added after new annotation (PR #142) | KEGG ID curated (PR #220)
- H2O + alpha-D-mannoside -> alpha-D-mannopyranose + non glycosylated sugar acceptor in the vacuole. Alpha-mannosidase (EC 3.2.1.24) (Alpha-D-mannoside mannohydrolase), encoded by AMS1. added after new annotation (PR #142)
- ATP + beta-D-Fructose 6-phosphate -> ADP + beta-D-fructose 2,6-bisphosphate + H+ in the cytoplasm. ATP:D-fructose-6-phosphate 2-phosphotransferase (EC 2.7.1.105, 3.1.3.46), encoded by YLR345W. added after new annotation (PR #142)
- ATP + D-glyceraldehyde -> ADP + glyceraldehyde 3-phosphate + H+ in the cytoplasm. D-glyceraldehyde kinase (EC 2.7.1.28), encoded by DAK1 or DAK2. New rxns from databases curation (PR #304)

Genes: PFK26, PFK27, SOR2, SOR1, YLR345W, FBP26, PSA1, PMI40, SEC53, DSF1, MAN2, AMS1, DAK1, DAK2

Subsystem: Fructose and mannose metabolism